One subsystem of Lactobacillus jensenii strain TL2937 (Tjmoutinho/Lactobacillus), a genome-scale metabolic model of Lactobacillus jensenii: 7 reactions and 7 genes.
The model file names no subsystems; reactions are grouped by the subsystem or pathway that their identifiers have in BiGG, VMH, KEGG or MetaCyc, so a group may be only a fragment of its pathway.

1. maltose glucohydrolase, EC 3.2.1.20
   H2O + Maltose => 2 D-Glucose  (cytosol)
   Genes: 109790_._30_._peg_._1647

2. alpha,alpha-Trehalose:orthophosphate beta-D-glucosyltransferase, EC 2.4.1.64
   Phosphate + TRHL <=> D-Glucose + beta-D-Glucose 1-phosphate  (cytosol)
   Genes: 109790_._30_._peg_._1057 or 109790_._30_._peg_._1058

3. Maltose:phosphate 1-beta-D-glucosyltransferase, EC 2.4.1.8
   Phosphate + Maltose <=> D-Glucose + beta-D-Glucose 1-phosphate  (cytosol)
   Genes: 109790_._30_._peg_._1057 or 109790_._30_._peg_._1058

4. beta-D-Glucose 1-phosphate 1,6-phosphomutase, EC 5.4.2.6
   beta-D-Glucose 1-phosphate <=> beta-D-Glucose 6-phosphate  (cytosol)
   Genes: 109790_._30_._peg_._1059 or 109790_._30_._peg_._1059

5. Maltose-6'-phosphate 6-phosphoglucohydrolase, EC 3.2.1.122
   H2O + maltose-6-phosphate => D-Glucose + D-glucose-6-phosphate  (cytosol)
   Genes: 109790_._30_._peg_._1242

6. sucrose:phosphate alpha-D-glucosyltransferase, EC 2.4.1.7
   Phosphate + Sucrose <=> D-Fructose + Glucose-1-phosphate  (cytosol)
   Genes: 109790_._30_._peg_._229

7. 3-phospho-D-glyceroyl-phosphate:alpha-D-glucose-1-phosphate 6-phosphotransferase, EC 2.7.1.106
   H+ + Glucose-1-phosphate + 1,3-Bisphospho-D-glycerate <=> 3-Phosphoglycerate + alpha-D-glucose-1,6-biphosphate  (cytosol)
   Genes: 109790_._30_._peg_._897

Subsystem: Starch and sucrose metabolism